One subsystem of Lactobacillus backii strain VTT E-123217 (Tjmoutinho/Lactobacillus), a genome-scale metabolic model of Loigolactobacillus backii: 3 reactions and 3 genes.
The model file names no subsystems; reactions are grouped by the subsystem or pathway that their identifiers have in BiGG, VMH, KEGG or MetaCyc, so a group may be only a fragment of its pathway.

1. 4-hydroxy-5-phenyltetrahydro-1,3-oxazin-2-one:NAD+ oxidoreductase, EC 1.1.1.1
   NAD + 4-Hydroxy-5-phenyltetrahydro-1,3-oxazin-2-one <=> NADH + H+ + 5-Phenyl-1,3-oxazinane-2,4-dione  (cytosol)
   Genes: 375175__SBML_DOTTSBML_DOT__peg_._1203 or 375175__SBML_DOTTSBML_DOT__peg_._1471 or 375175__SBML_DOTTSBML_DOT__peg_._928

2. alcophosphamide:NAD+ oxidoreductase, EC 1.1.1.1
   NADH + H+ + Aldophosphamide <=> NAD + Alcophosphamide  (cytosol)
   Genes: 375175__SBML_DOTTSBML_DOT__peg_._1203 or 375175__SBML_DOTTSBML_DOT__peg_._1471 or 375175__SBML_DOTTSBML_DOT__peg_._928

3. 2-phenyl-1,3-propanediol monocarbamate:NAD+ oxidoreductase, EC 1.1.1.1
   NAD + 2-Phenyl-1,3-propanediol monocarbamate <=> NADH + H+ + 3-Carbamoyl-2-phenylpropionaldehyde  (cytosol)
   Genes: 375175__SBML_DOTTSBML_DOT__peg_._1203 or 375175__SBML_DOTTSBML_DOT__peg_._1471 or 375175__SBML_DOTTSBML_DOT__peg_._928

Genes: 375175__SBML_DOTTSBML_DOT__peg_._1203, 375175__SBML_DOTTSBML_DOT__peg_._1471, 375175__SBML_DOTTSBML_DOT__peg_._928

Subsystem: Drug metabolism - cytochrome P450